Cofactor and Prosthetic Group Metabolism in an organism or community that the file does not name
Subsystem of SRR9219846.asm1 (Gibbons-Lab/2021_microbiome_course_data), a genome-scale metabolic model of an organism or community that the file does not name. It holds 22 reactions and 28 genes.
The model file names no subsystems; reactions are grouped by the subsystem or pathway that their identifiers have in BiGG, VMH, KEGG or MetaCyc, so a group may be only a fragment of its pathway.

1. Alkaline phosphatase (Dihydroneopterin)
   2-Amino-4-hydroxy-6-(erythro-1,2,3-trihydroxypropyl)dihydropteridine triphosphate + 3 H2O -> Dihydroneopterin + 2 H+ + 3 Phosphate  (cytosol)
   Genes: k141_224_34

2. GTP cyclohydrolase II
   GTP + 3 H2O -> 2 5 Diamino 6 hydroxy 4 5 phosphoribosylamino pyrimidine + Formate + 2 H+ + Diphosphate  (cytosol)
   Genes: k141_98_32

3. ATP:GTP 3'-diphosphotransferase, EC 2.7.6.5
   ATP + GTP -> AMP + Guanosine 3'-diphosphate 5'-triphosphate + H+  (cytosol)
   Genes: k141_116_15
   Rhea 22088, 22089; KEGG R00429; MetaNetX MNXR100457

4. Hydroxymethylpyrimidine kinase (ATP)
   4-Amino-5-hydroxymethyl-2-methylpyrimidine + ATP -> 4-Amino-2-methyl-5-phosphomethylpyrimidine + ADP + H+  (cytosol)
   Genes: k141_174_7

5. 6-hydroxymethyl-dihydropterin pyrophosphokinase
   6-hydroxymethyl dihydropterin + ATP -> 6-hydroxymethyl-dihydropterin pyrophosphate + AMP + H+  (cytosol)
   Genes: k141_29_9

6. Lipoate-ATP adenylate transferase
   ATP + H+ + Lipoate -> Lipoyl-AMP + Diphosphate  (cytosol)
   Genes: k141_185_26

7. Nicotinamide ribonucleotide phosphohydrolase
   H2O + NMN -> Phosphate + N Ribosylnicotinamide  (cytosol)
   Genes: k141_230_46

8. Purine-nucleoside phosphorylase
   Phosphate + N Ribosylnicotinamide <-> Nicotinamide + Alpha-D-Ribose 1-phosphate + H+  (cytosol)
   Genes: k141_185_28

9. Nucleotide phosphatase
   Nicotinate D-ribonucleoside + Phosphate <-> Nicotinate + Alpha-D-Ribose 1-phosphate + H+  (cytosol)
   Genes: k141_185_28

10. Pantothenate synthase
   Beta-Alanine + ATP + (R)-Pantoate -> AMP + (R)-Pantothenate + Diphosphate + H+  (cytosol)
   Genes: k141_250_3

11. Phosphopantothenate-cysteine ligase
   D-4'-Phosphopantothenate + CTP + L-Cysteine -> N-((R)-4-Phosphopantothenoyl)-L-cysteine + CMP + Diphosphate + H+  (cytosol)
   Genes: k141_116_27

12. Pyridoxal kinase
   ATP + Pyridoxal -> ADP + Pyridoxal 5'-phosphate + H+  (cytosol)
   Genes: k141_174_7

13. Riboflavin synthase
   4-(1-D-Ribitylamino)-5-aminouracil + 3,4-dihydroxy-2-butanone 4-phosphate -> 6,7-Dimethyl-8-(1-D-ribityl)lumazine + 2 H2O + Phosphate  (cytosol)
   Genes: k141_52_32

14. Staphyloferrin A Mediated Iron Acquisition
   Fe2+ + Staphyloferrin A <-> Iron bound extracellular staphyloferrin A  (extracellular space)
   Genes: k141_222_38 and k141_222_40 and k141_98_50

15. Staphyloferrin B Mediated Iron Acquisition
   Fe2+ + Staphyloferrin B <-> Iron bound extracellular staphyloferrin B  (extracellular space)
   Genes: k141_222_38 and k141_222_40 and k141_98_50

16. Superoxide dismutase
   2 Superoxide anion + 2 H+ -> Hydrogen peroxide + O2  (cytosol)
   Genes: k141_230_9

17. Hydrogen peroxide reductase (thioredoxin), EC 1.11.1.15, 1.11.1.16
   Hydrogen peroxide + Reduced thioredoxin -> 2 H2O + Oxidized thioredoxin  (cytosol)
   Genes: k141_133_19 or k141_222_22 or k141_99_16 or (k141_133_19 and k141_222_22) or (k141_222_22 and k141_99_16) or (k141_261_63 and k141_96_21) or (k141_59_18 and k141_96_21) or (k141_96_21 and k141_99_16) or (k141_222_21 and k141_222_22 and k141_261_63) or (k141_222_21 and k141_222_22 and k141_99_16)
   MetaNetX MNXR104815

18. Thiazole phosphate synthesis
   ATP + L-Cysteine + 1-deoxy-D-xylulose 5-phosphate + L-Tyrosine -> 4-Hydroxy-benzyl alcohol + 4-Methyl-5-(2-phosphoethyl)-thiazole + L-Alanine + AMP + CO2 + H2O + Diphosphate + H+  (cytosol)
   Genes: k141_261_9

19. Uroporphyrinogen methyltransferase
   2 S-Adenosyl-L-methionine + Uroporphyrinogen III -> 2 S-Adenosyl-L-homocysteine + Dihydrosirohydrochlorin + H+  (cytosol)
   Genes: k141_85_31

20. Glycine-cleavage complex
   GcvH N6-(lipoyl)lysine + Glycine + H+ -> CO2 + S-Aminomethyldihydrolipoylprotein (gcvH)  (cytosol)
   Genes: k141_146_22 and k141_146_23

21. Glycine cleavage complex
   S-Aminomethyldihydrolipoylprotein (gcvH) + 5,6,7,8-Tetrahydrofolate -> Dihydrolipolprotein (gcvH) + 5,10-Methylenetetrahydrofolate + Ammonium  (cytosol)
   Genes: k141_146_21 and k141_146_22

22. Glycine-cleavage complex
   Dihydrolipolprotein (gcvH) + NAD+ <-> GcvH N6-(lipoyl)lysine + H+ + NADH  (cytosol)
   Genes: k141_146_22 and k141_250_21

Genes: k141_224_34, k141_146_22, k141_146_23, k141_146_21, k141_250_21, k141_98_32, k141_116_15, k141_174_7, k141_29_9, k141_185_26, k141_230_46, k141_185_28, k141_250_3, k141_116_27, k141_52_32, k141_222_38, k141_222_40, k141_98_50, k141_230_9, k141_133_19, k141_222_22, k141_99_16, k141_261_63, k141_96_21, k141_59_18, k141_222_21, k141_261_9, k141_85_31